2'-deoxy-alpha-D-ribose 1-phosphate degradation in an organism or community that the file does not name
Subsystem of output (mishakula-group/BioEMMA_article), a genome-scale metabolic model of an organism or community that the file does not name. It holds 6 reactions and 7 genes.

- Ribose 1-phosphate <=> ribose-5-phosphate in the cytosol. D-Ribose 1,5-phosphomutase (EC 5.4.2.2), encoded by BJKHBEAE_02290 or BJKHBEAE_03280 or BJKHBEAE_03732. MetaNetX MNXR106810.
- NAD + CoA + Butanal <=> H+ + NADH + Butyryl-CoA in the cytosol. butanal:NAD+ oxidoreductase (CoA-acylating) (EC 1.2.1.10), encoded by BJKHBEAE_01252 or BJKHBEAE_01515 or BJKHBEAE_03365. KEGG R01172; MetaNetX MNXR96320.
- deoxyribose-1-phosphate <=> deoxyribose-5-phosphate in the cytosol. 2-Deoxy-D-ribose 1-phosphate 1,5-phosphomutase (EC 5.4.2.7), encoded by BJKHBEAE_02290. KEGG R02749; MetaNetX MNXR103116.
- deoxyribose-5-phosphate <=> Acetaldehyde + Glyceraldehyde3-phosphate in the cytosol. 2-deoxy-D-ribose-5-phosphate acetaldehyde-lyase (D-glyceraldehyde-3-phosphate-forming) (EC 4.1.2.4), encoded by BJKHBEAE_02288. KEGG R01066; MetaNetX MNXR97787.
- NAD + CoA + Acetaldehyde <=> H+ + NADH + Acetyl-CoA in the cytosol. acetaldehyde:NAD+ oxidoreductase (CoA-acetylating) (EC 1.2.1.10), encoded by BJKHBEAE_01252 or BJKHBEAE_01515 or BJKHBEAE_03365. KEGG R00228; MetaNetX MNXR95210.
- Ribose 1-phosphate <=> alpha-D-Ribose 5-phosphate in the cytosol. D-Ribose 1,5-phosphomutase (EC 5.4.2.2), encoded by BJKHBEAE_02290 or BJKHBEAE_03280 or BJKHBEAE_03732.

Genes: BJKHBEAE_01252, BJKHBEAE_01515, BJKHBEAE_03365, BJKHBEAE_02290, BJKHBEAE_03280, BJKHBEAE_03732, BJKHBEAE_02288